Citrate cycle (TCA cycle) in an organism or community that the file does not name
Subsystem of bin12.fa_assembly.RAST.mdl (vicru93/Community-scale-metabolic-modelling-in-AD), a genome-scale metabolic model of an organism or community that the file does not name. It holds 7 reactions and 28 genes.
The model file names no subsystems; reactions are grouped by the subsystem or pathway that their identifiers have in BiGG, VMH, KEGG or MetaCyc, so a group may be only a fragment of its pathway.

1. Pyruvate:carbon-dioxide ligase (ADP-forming) (rxn00250_c0), EC 6.4.1.1
   ATP + Pyruvate + H2CO3 <=> ADP + Phosphate + Oxaloacetate + H+  (cytosol)
   Genes: bin12.fa_assembly.RAST.CDS.534 and bin12.fa_assembly.RAST.CDS.705 and bin12.fa_assembly.RAST.CDS.705_mRNA and bin12.fa_assembly.RAST.CDS.534_mRNA

2. (S)-malate:NAD+ oxidoreductase (rxn00248_c0), EC 1.1.1.37, 1.1.1.299
   NAD + L-Malate <=> NADH + Oxaloacetate + H+  (cytosol)
   Genes: bin12.fa_assembly.RAST.CDS.47 and bin12.fa_assembly.RAST.CDS.47_mRNA

3. acetyl-CoA:oxaloacetate C-acetyltransferase (thioester-hydrolysing) (rxn00256_c0), EC 4.1.3.7, 2.3.3.1, 2.3.3.3, 2.3.3.16
   H2O + Acetyl-CoA + Oxaloacetate => CoA + H+ + Citrate  (cytosol)
   Genes: bin12.fa_assembly.RAST.CDS.2324_mRNA and bin12.fa_assembly.RAST.CDS.2324 and bin12.fa_assembly.RAST.CDS.2185 and bin12.fa_assembly.RAST.CDS.2185_mRNA

4. Succinate:CoA ligase (ADP-forming) (rxn00285_c0), EC 6.2.1.5
   ATP + CoA + Succinate <=> ADP + Phosphate + Succinyl-CoA  (cytosol)
   Genes: bin12.fa_assembly.RAST.CDS.355_mRNA and bin12.fa_assembly.RAST.CDS.355 and bin12.fa_assembly.RAST.CDS.1809 and bin12.fa_assembly.RAST.CDS.1809_mRNA

5. (S)-malate hydro-lyase (fumarate-forming) (rxn00799_c0), EC 4.2.1.2
   L-Malate <=> H2O + Fumarate  (cytosol)
   Genes: (bin12.fa_assembly.RAST.CDS.2423 and bin12.fa_assembly.RAST.CDS.2392) or bin12.fa_assembly.RAST.CDS.2186

6. Isocitrate:NAD+ oxidoreductase (decarboxylating) (rxn00505_c0), EC 1.1.1.286, 1.1.1.41
   NAD + Isocitrate => NADH + CO2 + 2-Oxoglutarate  (cytosol)

7. 2-oxoglutarate:ferredoxin oxidoreductase (decarboxylating) (rxn14048_c0), EC 1.2.7.3
   CoA + 2-Oxoglutarate + 2 Oxidizedferredoxin => CO2 + H+ + Succinyl-CoA + 2 Reducedferredoxin  (cytosol)
   Genes: bin12.fa_assembly.RAST.CDS.1284 and bin12.fa_assembly.RAST.CDS.1808 and bin12.fa_assembly.RAST.CDS.1283 and bin12.fa_assembly.RAST.CDS.551 and bin12.fa_assembly.RAST.CDS.1806 and bin12.fa_assembly.RAST.CDS.623 and bin12.fa_assembly.RAST.CDS.1807 and bin12.fa_assembly.RAST.CDS.1285 and bin12.fa_assembly.RAST.CDS.2241 and bin12.fa_assembly.RAST.CDS.553 and bin12.fa_assembly.RAST.CDS.552